One subsystem of 1427374.3 (emmamglass/PATHGENN), a genome-scale metabolic model of Streptococcus agalactiae CNCTC 10/84: 14 reactions and 8 genes.
The model file names no subsystems; reactions are grouped by the subsystem or pathway that their identifiers have in BiGG, VMH, KEGG or MetaCyc, so a group may be only a fragment of its pathway.
Identifiers like sagn:W903_1733 are KEGG genes, often of other species, which seem to stand in for this genome's matching genes.

reaction | equation | compartment | EC | gene rule | PMID
rxn04673 | 1-4-Dihydroxy-2-naphthoate + Phytyl diphosphate -> Demethylphylloquinone + CO2 + PPi + 2 H+ | cytosol | 2.5.1.- | sagn:W903_1733 | -
rxn04674 | S-Adenosyl-L-methionine + Demethylphylloquinone -> Vitamin K1 + S-Adenosyl-homocysteine + H+ | cytosol | 2.1.1.163 | chy:CHY_1809 or sab:SAB0036 | -
R05614 | 2-Octaprenyl-3-methyl-5-hydroxy-6-methoxy-1,4-benzoquinone + S-Adenosyl-L-methionine <-> Ubiquinone-8 + S-Adenosyl-homocysteine + 3 H+ | cytosol | 2.1.1.64 | vbh:CMV30_13695 or srd:SD10_07735 | -
S-Adenosyl-L-Methionine:3-(All-Trans-Octaprenyl)Benzene-1,2-Diol 2-O-Methyltransferase | 2-Octaprenyl-6-hydroxyphenol + S-Adenosyl-L-methionine <-> 2-Octaprenyl-6-methoxyphenol + S-Adenosyl-homocysteine + H+ | cytosol | 2.1.1.222 | vbh:CMV30_13695 or srd:SD10_07735 | -
S-Adenosyl-L-Methionine:3-Polyprenylcatechol 1-O-Methyltransferase; | 3-Polyprenylcatechol + S-Adenosyl-L-methionine <-> 2-Polyprenyl-6-methoxyphenol + S-Adenosyl-homocysteine + H+ | cytosol | 2.1.1.-, 2.1.1.222 | vbh:CMV30_13695 or srd:SD10_07735 | -
R08781 | 2-Polyprenyl-3-methyl-5-hydroxy-6-methoxy-1,4-benzoquinone + S-Adenosyl-L-methionine <-> Q + S-Adenosyl-homocysteine | cytosol | 2.1.1.114, 2.1.1.64 | vbh:CMV30_13695 or srd:SD10_07735 | -
R08774 | 2-Polyprenyl-6-methoxy-1,4-benzoquinone + S-Adenosyl-L-methionine <-> 2-Polyprenyl-3-methyl-6-methoxy-1,4-benzoquinone + S-Adenosyl-homocysteine + H+ | cytosol | 2.1.1.201 | chy:CHY_1809 or sab:SAB0036 | -
S-Adenosyl-L-Methione:Demethylmenaquinone Methyltransferase | S-Adenosyl-L-methionine + 2dmmq7 <-> S-Adenosyl-homocysteine + H+ + mql7 | cytosol | 2.1.1.163 | chy:CHY_1809 or sab:SAB0036 | -
S-adenosyl-L-methione:demethylmenaquinol methyltransferase | Demethylmenaquinol + S-Adenosyl-L-methionine <-> S-Adenosyl-homocysteine + H+ + Menaquinol | cytosol | 2.1.1.163 | chy:CHY_1809 or sab:SAB0036 | -
Nadh:Menaquinone Oxidoreductase | mql7 + NADH + H+ <-> Menaquinol + NAD | cytosol | 1.6.5.2 | apak:AP3564_02830 | -
RXN-2562 | delta-Tocopherol + S-Adenosyl-L-methionine -> beta-Tocopherol + S-Adenosyl-homocysteine + H+ | cytosol | 2.1.1.95 | mpro:BJP34_07905 | -
S-adenosyl-L-methionine:gamma-tocopherol 5-O-methyltransferase | gamma-Tocopherol + S-Adenosyl-L-methionine -> Vitamin E + S-Adenosyl-homocysteine + H+ | cytosol | 2.1.1.95 | mpro:BJP34_07905 | -
Tyrosine Transaminase | L-Tyrosine + 2-Oxoglutarate <-> p-hydroxyphenylpyruvate + L-Glutamate | cytosol | 2.6.1.1, 2.6.1.5, 2.6.1.57 | mdv:C5Q96_00430 | -
rxn03397_c | 2-Octaprenyl-6-methoxy-1,4-benzoquinone + S-Adenosyl-L-methionine -> 2-Octaprenyl-3-methyl-6-methoxy-1,4-benzoquinone + S-Adenosyl-homocysteine + H+ | cytosol | 2.1.1.201 | chy:CHY_1809 or sab:SAB0036 | -

Subsystem: Ubiquinone and other terpenoid-quinone biosynthesis